One subsystem of Saccharomyces cerevisiae_ActSeekN-M-2459.900716071449 (SandraCastilloPriego/CarveFungi), a genome-scale metabolic model of Saccharomyces cerevisiae: 9 reactions and 6 genes.
The model file names no subsystems; reactions are grouped by the subsystem or pathway that their identifiers have in BiGG, VMH, KEGG or MetaCyc, so a group may be only a fragment of its pathway.

1. protoporphyrinogen-IX:oxygen oxidoreductase (1.3.3.4)
   3 dioxygen + protoporphyrinogen(2-) -> 3 hydrogen peroxide + protoporphyrin(2-)  (mitochondrion)
   Genes: NP_010930.1

2. protoheme ferro-lyase (protoporphyrin-forming) (4.99.1.1)
   iron(2+) + protoporphyrin(2-) -> 2 H+ + ferroheme b  (mitochondrion)

3. Cytochrome c apocytochrome-c-lyase (4.4.1.17)
   ferroheme b <-> ferrocytochrome c  (mitochondrion)

4. 5-aminolevulinate hydro-lyase (adding 5-aminolevulinate and cyclizing porphobilinogen-forming) (4.2.1.24
   2 5-amino-4-oxopentanoate + H+ -> 2 H2O + porphobilinogen(1-)  (cytosol)
   Genes: NP_011475.1

5. porphobilinogen:(4-[2-carboxyethyl]-3-[carboxymethyl]pyrrol-2-yl)methyltransferase (hydrolysing) (2.5.1.61)
   H2O + 4 porphobilinogen(1-) -> hydroxymethylbilane + 4 ammonium  (cytosol)
   Genes: NP_010076.1

6. Hydroxymethylbilane hydro-lyase(cyclizing) (4.2.1.75)
   hydroxymethylbilane -> H2O + uroporphyrinogen III(8-)  (cytosol)

7. Uroporphyrinogen-III carboxy-lyase (4.1.1.37)
   4 H+ + uroporphyrinogen III(8-) -> 4 CO2 + coproporphyrinogen III(4-)  (cytosol)
   Genes: NP_010332.3

8. Coproporphyrinogen:oxygen oxidoreductase(decarboxylating) (1.3.3.3)
   coproporphyrinogen III(4-) + 2 H+ + dioxygen -> 2 CO2 + 2 H2O + protoporphyrinogen(2-)  (cytosol)
   Genes: NP_010329.1

9. L-glutamate:tRNA(Glu) ligase (AMP-forming) (6.1.1.17|6.1.1.24)
   ATP(4-) + L-glutamate + tRNA(Glu) -> AMP(2-) + Glu-tRNA(Glu) + diphosphate(3-)  (cytosol)
   Genes: NP_011269.2

Subsystem: Porphyrin and chlorophyll metabolism